One subsystem of Phycisphaera-mikurensis (paromita98/RECONSTRUCTION-OF-GENOME-SCALE-METABOLIC-MODEL), a genome-scale metabolic model of Phycisphaera mikurensis: 5 reactions.

1. ATP:nicotinamide-nucleotide adenylyltransferase, EC 2.7.7.18
   ATP + Nicotinamide ribonucleotide <=> NAD + PPi  (cytosol)

2. Nicotinate-nucleotide:pyrophosphate phosphoribosyltransferase (carboxylating), EC 2.4.2.19
   H+ + PRPP + Quinolinate => CO2 + PPi + Nicotinate ribonucleotide  (cytosol)

3. ATP:nicotinamide-nucleotide adenylyltransferase, EC 2.7.7.18
   ATP + Nicotinate ribonucleotide <=> PPi + Deamido-NAD  (cytosol)

4. deamido-NAD+:ammonia ligase (AMP-forming), EC 6.3.5.1
   NH3 + ATP + Deamido-NAD => 2 H+ + NAD + AMP + PPi  (cytosol)

5. Deamido-NAD+:L-glutamine amido-ligase (AMP-forming), EC 6.3.5.1
   H2O + ATP + L-Glutamine + Deamido-NAD => 2 H+ + NAD + L-Glutamate + AMP + PPi  (cytosol)

Subsystem: NAD biosynthesis from 2-amino-3-carboxymuconate semialdehyde